Glycine, serine and threonine metabolism in an organism or community that the file does not name
Subsystem of P3_G12 (Mvgnu/glyclact), a genome-scale metabolic model of an organism or community that the file does not name. It holds 7 reactions and 9 genes.
The model file names no subsystems; reactions are grouped by the subsystem or pathway that their identifiers have in BiGG, VMH, KEGG or MetaCyc, so a group may be only a fragment of its pathway.

- Glycine + H+ + Succinyl-CoA <=> 5-Amino-4-oxopentanoate + CO2 + CoA in the cytosol. ALAS, no gene assigned.
- Choline + NADP+ => Betaine aldehyde + H+ + NADPH in the cytosol. CHOLD3, encoded by LHLLFIHP_02458.
- Betaine aldehyde + FAD + H2O => FADH2 + Glycine betaine + H+ in the cytosol. BEF, encoded by LHLLFIHP_03378.
- Betaine aldehyde + H2O + NAD+ => Glycine betaine + 2 H+ + NADH in the cytosol. Betaine-aldehyde dehydrogenase (EC 1.2.1.8), encoded by LHLLFIHP_00469 or LHLLFIHP_02336 or LHLLFIHP_03379 or LHLLFIHP_03637.
- L-2,4-Diaminobutanoate + 2-Oxoglutarate + H+ => L-Aspartate 4-semialdehyde + L-Glutamate in the cytosol. DABAAT (EC 2.6.1.76), no gene assigned.
- Glycine + H+ + Lipoylprotein S2X => S Aminomethyldihydrolipoylprotein CH6NS2X + CO2 in the cytosol. Glycine-cleavage complex (EC 1.4.4.2), encoded by LHLLFIHP_02997 or LHLLFIHP_02998.
- 2-Oxobutanoate + CoA + NAD+ => CO2 + NADH + Propanoyl-CoA in the cytosol. 2-Oxobutanoate dehydrogenase, cytosolic, encoded by LHLLFIHP_00035.

Genes: LHLLFIHP_03378, LHLLFIHP_00469, LHLLFIHP_02336, LHLLFIHP_03379, LHLLFIHP_03637, LHLLFIHP_02458, LHLLFIHP_02997, LHLLFIHP_02998, LHLLFIHP_00035